Metabolic pathways - Alteromonas stellipolaris LMG 21861 (part 5 of 8)
KEGG pathway asq01100
Organism: Alteromonas stellipolaris LMG 21861 (Prokaryotes > Bacteria > other Gammaproteobacteria > Alteromonas)
The steps and any description are KEGG's general ones. This genome's genes are matched to them by orthology.

## ADP-LDmanHep biosynthesis, sedoheptulose-7P => ADP-LDmanHep (module M00064, partly present)
(2) D-glycero-beta-D-manno-Heptose 7-phosphate <=> D-glycero-beta-D-manno-Heptose 1,7-bisphosphate. ATP + D-glycero-beta-D-manno-Heptose 7-phosphate <=> ADP + D-glycero-beta-D-manno-Heptose 1,7-bisphosphate (R05646, EC 2.7.1.167). Catalysed by D-beta-D-heptose 7-phosphate kinase / D-beta-D-heptose 1-phosphate adenosyltransferase: AVL57_15010.
(3) D-glycero-beta-D-manno-Heptose 1,7-bisphosphate <=> D-glycero-beta-D-manno-Heptose 1-phosphate. D-glycero-beta-D-manno-Heptose 1,7-bisphosphate + H2O <=> D-glycero-beta-D-manno-Heptose 1-phosphate + Orthophosphate (R05647, EC 3.1.3.82). Catalysed by D-glycero-D-manno-heptose 1,7-bisphosphate phosphatase: AVL57_11435.
(4) D-glycero-beta-D-manno-Heptose 1-phosphate <=> ADP-D-glycero-beta-D-manno-heptose. ATP + D-glycero-beta-D-manno-Heptose 1-phosphate <=> Diphosphate + ADP-D-glycero-beta-D-manno-heptose (R05644, EC 2.7.7.70). Catalysed by D-beta-D-heptose 7-phosphate kinase / D-beta-D-heptose 1-phosphate adenosyltransferase: AVL57_15010.
(5) ADP-D-glycero-beta-D-manno-heptose <=> ADP-L-glycero-beta-D-manno-heptose. Reaction R05176. No gene is listed for this step.

## Purine degradation, xanthine => urea (module M00546, partly present)
(1) Xanthine <=> Urate. Reaction R02103 (AVL57_13395, AVL57_13400, AVL57_08725, AVL57_08730, AVL57_13405), as in step 7 of module M00958.
(2) Urate <=> 5-Hydroxyisourate. Reaction R02106 or R09514. No gene is listed for this step.
(3) 5-Hydroxyisourate <=> 5-Hydroxy-2-oxo-4-ureido-2,5-dihydro-1H-imidazole-5-carboxylate. 5-Hydroxyisourate + H2O <=> 5-Hydroxy-2-oxo-4-ureido-2,5-dihydro-1H-imidazole-5-carboxylate (R06601, EC 3.5.2.17). Catalysed by 5-hydroxyisourate hydrolase: AVL57_08745.
(4) 5-Hydroxy-2-oxo-4-ureido-2,5-dihydro-1H-imidazole-5-carboxylate <=> (S)-Allantoin. 5-Hydroxy-2-oxo-4-ureido-2,5-dihydro-1H-imidazole-5-carboxylate <=> (S)-Allantoin + CO2 (R06604, EC 4.1.1.97). Catalysed by 2-oxo-4-hydroxy-4-carboxy-5-ureidoimidazoline decarboxylase: AVL57_08740.
(5) (S)-Allantoin <=> Allantoate. (S)-Allantoin + H2O <=> Allantoate (R02425, EC 3.5.2.5). Catalysed by allantoinase: AVL57_08715.
(6) Allantoate <=> Urea. Reaction R02422. No gene is listed for this step.

## Galacturonate degradation, bacteria, galacturonate => pyruvate + glyceraldehyde-3P (module M00631, partly present)
(1) D-Galacturonate <=> D-Tagaturonate (R01983, EC 5.3.1.12). Catalysed by glucuronate isomerase: AVL57_13000.
(2) D-Tagaturonate <=> D-Altronate. Reaction R02555. No gene is listed for this step.
(3) D-Altronate <=> 2-Dehydro-3-deoxy-D-gluconate. D-Altronate <=> 2-Dehydro-3-deoxy-D-gluconate + H2O (R01540, EC 4.2.1.7). Catalysed by altronate hydrolase: AVL57_12995.
(4) 2-Dehydro-3-deoxy-D-gluconate <=> 2-Dehydro-3-deoxy-6-phospho-D-gluconate. Reaction R01541 (AVL57_13010, AVL57_17710), as in step 4 of module M00061.
(5) 2-Dehydro-3-deoxy-6-phospho-D-gluconate <=> Pyruvate + D-Glyceraldehyde 3-phosphate. Reaction R05605 (AVL57_12845, AVL57_17705), as in step 5 of module M00061.

## Arginine succinyltransferase pathway, arginine => glutamate (module M00879, partly present)
(1) L-Arginine <=> N2-Succinyl-L-arginine. Succinyl-CoA + L-Arginine <=> CoA + N2-Succinyl-L-arginine (R00832, EC 2.3.1.109). Catalysed by arginine N-succinyltransferase: AVL57_03220.
(2) N2-Succinyl-L-arginine <=> N2-Succinyl-L-ornithine. N2-Succinyl-L-arginine + 2 H2O <=> N2-Succinyl-L-ornithine + CO2 + 2 Ammonia (R04189, EC 3.5.3.23). Catalysed by succinylarginine dihydrolase: AVL57_08125.
(3) N2-Succinyl-L-ornithine <=> N-Succinyl-L-glutamate 5-semialdehyde. Reaction R04217. No gene is listed for this step.
(4) N-Succinyl-L-glutamate 5-semialdehyde <=> N-Succinyl-L-glutamate. N-Succinyl-L-glutamate 5-semialdehyde + NAD+ + H2O <=> N-Succinyl-L-glutamate + NADH + H+ (R05049, EC 1.2.1.71). Catalysed by succinylglutamic semialdehyde dehydrogenase: astD (AVL57_03215).
(5) N-Succinyl-L-glutamate <=> L-Glutamate. N-Succinyl-L-glutamate + H2O <=> L-Glutamate + Succinate (R00411, EC 3.5.1.96). Catalysed by succinylglutamate desuccinylase: AVL57_08855.

## Ornithine-ammonia cycle (module M00978, partly present)
(1) Ammonia <=> L-Glutamine. ATP + L-Glutamate + Ammonia <=> ADP + Orthophosphate + L-Glutamine (R00253, EC 6.3.1.2). Catalysed by glutamine synthetase: glnA (AVL57_17100).
(2) L-Glutamine <=> Carbamoyl phosphate. Reaction R00575 (carB, AVL57_09140), as in step 1 of module M00051.
(3) Carbamoyl phosphate <=> L-Citrulline. Carbamoyl phosphate + L-Ornithine <=> Orthophosphate + L-Citrulline (R01398, EC 2.1.3.3). Catalysed by ornithine carbamoyltransferase: AVL57_03375.
(4) L-Citrulline <=> N-(L-Arginino)succinate. ATP + L-Citrulline + L-Aspartate <=> AMP + Diphosphate + N-(L-Arginino)succinate (R01954, EC 6.3.4.5). Catalysed by argininosuccinate synthase: AVL57_03370.
(5) N-(L-Arginino)succinate <=> L-Arginine. Reaction R01086. No gene is listed for this step.
(6) L-Arginine <=> CO2 + Ammonia. Reaction R13308. No gene is listed for this step.

## GDP-D-Rha4N biosynthesis, Fru-6P => GDP-D-Rha4N (module M01006, partly present)
(1) D-Fructose 6-phosphate <=> D-Mannose 6-phosphate. Reaction R00772. No gene is listed for this step.
(2) D-Mannose 6-phosphate <=> D-Mannose 1-phosphate (R01818, EC 5.4.2.8). Catalysed by phosphomannomutase: AVL57_11640.
(3) D-Mannose 1-phosphate <=> GDP-mannose. GTP + D-Mannose 1-phosphate <=> Diphosphate + GDP-mannose (R00885, EC 2.7.7.13). Catalysed by mannose-1-phosphate guanylyltransferase: cpsB (AVL57_08470), cpsB (AVL57_18570).
(4) GDP-mannose <=> GDP-4-dehydro-6-deoxy-D-mannose. GDP-mannose <=> GDP-4-dehydro-6-deoxy-D-mannose + H2O (R00888, EC 4.2.1.47). Catalysed by GDPmannose 4,6-dehydratase: AVL57_11090.
(5) GDP-4-dehydro-6-deoxy-D-mannose <=> GDP-4-amino-4,6-dideoxy-alpha-D-mannose. GDP-4-amino-4,6-dideoxy-alpha-D-mannose + 2-Oxoglutarate <=> GDP-4-dehydro-6-deoxy-D-mannose + L-Glutamate (R10460, EC 2.6.1.102). Catalysed by perosamine synthetase: AVL57_11085.

## Phenylalanine biosynthesis, chorismate => phenylpyruvate => phenylalanine (module M00024, partly present)
(1) Chorismate <=> Prephenate (R01715, EC 5.4.99.5). Catalysed by chorismate mutase / prephenate dehydratase: pheA (AVL57_09895); chorismate mutase / prephenate dehydrogenase: tyrA (AVL57_09905).
(2) Prephenate <=> Phenylpyruvate. Prephenate <=> Phenylpyruvate + H2O + CO2 (R01373, EC 4.2.1.51). Catalysed by chorismate mutase / prephenate dehydratase: pheA.
(3) Phenylpyruvate <=> L-Phenylalanine. L-Phenylalanine + 2-Oxoglutarate <=> Phenylpyruvate + L-Glutamate (R00694, EC 2.6.1.1, 2.6.1.9). Catalysed by aspartate aminotransferase: AVL57_07170; histidinol-phosphate aminotransferase: AVL57_12605, AVL57_13870, AVL57_17780.

## GABA (gamma-Aminobutyrate) shunt (module M00027, partly present)
(1) L-Glutamate <=> 4-Aminobutanoate. L-Glutamate <=> 4-Aminobutanoate + CO2 (R00261, EC 4.1.1.15). Catalysed by glutamate decarboxylase: AVL57_19020.
(2) 4-Aminobutanoate <=> Succinate semialdehyde. Reaction R01648 or R10178. No gene is listed for this step.
(3) Succinate semialdehyde <=> Succinate. Succinate semialdehyde + NAD+ + H2O <=> Succinate + NADH + H+ (R00713, EC 1.2.1.16). Catalysed by succinate-semialdehyde dehydrogenase / glutarate-semialdehyde dehydrogenase: AVL57_20365. Alternatively: Succinate semialdehyde + NADP+ + H2O <=> Succinate + NADPH + H+ (R00714, EC 1.2.1.16, 1.2.1.79). Catalysed by succinate-semialdehyde dehydrogenase / glutarate-semialdehyde dehydrogenase: AVL57_20365.

## Methionine degradation (module M00035, partly present)
(1) L-Methionine <=> S-Adenosyl-L-methionine. Orthophosphate + Diphosphate + S-Adenosyl-L-methionine <=> ATP + L-Methionine + H2O (R00177, EC 2.5.1.6). Catalysed by S-adenosylmethionine synthetase: AVL57_05250.
(2) S-Adenosyl-L-methionine <=> S-Adenosyl-L-homocysteine. S-Adenosyl-L-methionine + DNA cytosine <=> S-Adenosyl-L-homocysteine + 5-Methylcytosine in DNA (R04858, EC 2.1.1.37). Catalysed by DNA (cytosine-5)-methyltransferase 1: AVL57_01640.
(3) S-Adenosyl-L-homocysteine <=> L-Homocysteine. S-Adenosyl-L-homocysteine + H2O <=> Adenosine + L-Homocysteine (R00192, EC 3.13.2.1). Catalysed by adenosylhomocysteinase: AVL57_17325.
(4) L-Serine + L-Homocysteine <=> L-Cystathionine. Reaction R01290. No gene is listed for this step.

## C1-unit interconversion, prokaryotes (module M00140, partly present)
(1) Tetrahydrofolate <=> 5,10-Methylenetetrahydrofolate. Reaction R00945 (glyA), as in step 6 of module M00532.
(2) 5,10-Methylenetetrahydrofolate <=> 5,10-Methenyltetrahydrofolate. 5,10-Methylenetetrahydrofolate + NADP+ <=> 5,10-Methenyltetrahydrofolate + NADPH (R01220, EC 1.5.1.5). Catalysed by methylenetetrahydrofolate dehydrogenase (NADP+) / methenyltetrahydrofolate cyclohydrolase: AVL57_14555.
(3) 5,10-Methenyltetrahydrofolate <=> 10-Formyltetrahydrofolate. 5,10-Methenyltetrahydrofolate + H2O <=> 10-Formyltetrahydrofolate + H+ (R01655, EC 3.5.4.9). Catalysed by methylenetetrahydrofolate dehydrogenase (NADP+) / methenyltetrahydrofolate cyclohydrolase: AVL57_14555.
(4) 10-Formyltetrahydrofolate <=> Tetrahydrofolate. Reaction R00943. No gene is listed for this step.

## Isoleucine biosynthesis, pyruvate => 2-oxobutanoate (module M00535, partly present)
(1) Pyruvate <=> (R)-2-Methylmalate. Reaction R07399. No gene is listed for this step.
(2) (R)-2-Methylmalate <=> 2-Methylmaleate. (R)-2-Methylmalate <=> 2-Methylmaleate + H2O (R03896, EC 4.2.1.35). Catalysed by 3-isopropylmalate/(R)-2-methylmalate dehydratase large subunit: AVL57_05685, AVL57_15680; 3-isopropylmalate/(R)-2-methylmalate dehydratase small subunit: leuD.
(3) 2-Methylmaleate <=> D-erythro-3-Methylmalate. 2-Methylmaleate + H2O <=> D-erythro-3-Methylmalate (R03898, EC 4.2.1.35). Catalysed by 3-isopropylmalate/(R)-2-methylmalate dehydratase large subunit: AVL57_05685, AVL57_15680; 3-isopropylmalate/(R)-2-methylmalate dehydratase small subunit: leuD.
(4) D-erythro-3-Methylmalate <=> 2-Oxobutanoate. 2-Oxobutanoate + CO2 + NADH + H+ <=> D-erythro-3-Methylmalate + NAD+ (R00994, EC 1.1.1.85). Catalysed by 3-isopropylmalate dehydrogenase: AVL57_05690.

## Thiamine salvage pathway, HMP/HET => TMP (module M00899, partly present)
(1) 5-(2-Hydroxyethyl)-4-methylthiazole <=> 4-Methyl-5-(2-phosphooxyethyl)thiazole. Reaction R04448. No gene is listed for this step.
(2) New starting compound: 4-Amino-5-hydroxymethyl-2-methylpyrimidine <=> 4-Amino-2-methyl-5-(phosphooxymethyl)pyrimidine. ATP + 4-Amino-5-hydroxymethyl-2-methylpyrimidine <=> ADP + 4-Amino-2-methyl-5-(phosphooxymethyl)pyrimidine (R03471, EC 2.7.1.49). Catalysed by hydroxymethylpyrimidine kinase / phosphomethylpyrimidine kinase / thiamine-phosphate diphosphorylase: AVL57_01900.
(3) 4-Amino-2-methyl-5-(phosphooxymethyl)pyrimidine <=> 4-Amino-5-hydroxymethyl-2-methylpyrimidine diphosphate. Reaction R04509 (AVL57_01900), as in step 7 of module M00127.
(4) 4-Amino-5-hydroxymethyl-2-methylpyrimidine diphosphate + 4-Methyl-5-(2-phosphooxyethyl)thiazole <=> Thiamin monophosphate. 4-Amino-5-hydroxymethyl-2-methylpyrimidine diphosphate + 4-Methyl-5-(2-phosphooxyethyl)thiazole <=> Diphosphate + Thiamin monophosphate (R03223, EC 2.5.1.3). Catalysed by hydroxymethylpyrimidine kinase / phosphomethylpyrimidine kinase / thiamine-phosphate diphosphorylase: AVL57_01900.

## C10-C20 isoprenoid biosynthesis, bacteria (module M00364, partly present)
(1) Dimethylallyl diphosphate + Isopentenyl diphosphate <=> Geranyl diphosphate. Dimethylallyl diphosphate + Isopentenyl diphosphate <=> Diphosphate + Geranyl diphosphate (R01658, EC 2.5.1.1). Catalysed by farnesyl diphosphate synthase: AVL57_14190.
(2) Geranyl diphosphate + Isopentenyl diphosphate <=> trans,trans-Farnesyl diphosphate. Geranyl diphosphate + Isopentenyl diphosphate <=> Diphosphate + trans,trans-Farnesyl diphosphate (R02003, EC 2.5.1.10). Catalysed by farnesyl diphosphate synthase: AVL57_14190.
(3) trans,trans-Farnesyl diphosphate + Isopentenyl diphosphate <=> Geranylgeranyl diphosphate. Reaction R02061. No gene is listed for this step.

## Acylglycerol degradation (module M00098, partly present)
(1) Triacylglycerol <=> 1,2-Diacyl-sn-glycerol. Triacylglycerol + H2O <=> 1,2-Diacyl-sn-glycerol + Fatty acid (R02250, EC 3.1.1.3). Catalysed by triacylglycerol lipase: AVL57_19355; TAG lipase / steryl ester hydrolase / phospholipase A2 / LPA acyltransferase: AVL57_13705.
(2) 1,2-Diacyl-sn-glycerol <=> 1-Acylglycerol. 1,2-Diacyl-sn-glycerol + H2O <=> 1-Acylglycerol + Fatty acid (R02687, EC 3.1.1.3). Catalysed by triacylglycerol lipase: AVL57_19355; TAG lipase / steryl ester hydrolase / phospholipase A2 / LPA acyltransferase: AVL57_13705.
(3) 1-Acylglycerol <=> Glycerol. Reaction R01351. No gene is listed for this step.

## Assimilatory nitrate reduction, nitrate => ammonia (module M00531, partly present)
(1) Nitrate <=> Nitrite. Nitrite + Acceptor + H2O <=> Nitrate + Reduced acceptor (R00798, EC 1.7.99.-). Catalysed by assimilatory nitrate reductase catalytic subunit: AVL57_04540.
(2) Nitrite <=> Ammonia. Ammonia + 3 NAD+ + 2 H2O <=> Nitrite + 3 NADH + 3 H+ (R00787, EC 1.7.1.15). Catalysed by nitrite reductase (NADH) large subunit: AVL57_04530; nitrite reductase (NADH) small subunit: AVL57_04535.

## GDP-DDmanHep biosynthesis, sedoheptulose-7P => GDP-DDmanHep (module M01028, partly present)
(1) Sedoheptulose 7-phosphate <=> D-glycero-alpha-D-manno-Heptose 7-phosphate (R09769, EC 5.3.1.28). Catalysed by D-sedoheptulose 7-phosphate isomerase: AVL57_16740.
(2) D-glycero-alpha-D-manno-Heptose 7-phosphate <=> D-glycero-alpha-D-manno-Heptose 1,7-bisphosphate. Reaction R09770. No gene is listed for this step.
(3) D-glycero-alpha-D-manno-Heptose 1,7-bisphosphate <=> D-glycero-alpha-D-manno-Heptose 1-phosphate. D-glycero-alpha-D-manno-Heptose 1,7-bisphosphate + H2O <=> D-glycero-alpha-D-manno-Heptose 1-phosphate + Orthophosphate (R09771, EC 3.1.3.83). Catalysed by D-glycero-D-manno-heptose 1,7-bisphosphate phosphatase: AVL57_11435.
(4) D-glycero-alpha-D-manno-Heptose 1-phosphate <=> GDP-D-glycero-alpha-D-manno-heptose. Reaction R09772. No gene is listed for this step.

## Further reactions
3-Hydroxypropionyl-CoA <=> Propenoyl-CoA. 3-Hydroxypropionyl-CoA <=> Propenoyl-CoA + H2O (R03045, EC 4.2.1.17). Catalysed by 3-hydroxyacyl-CoA dehydrogenase / enoyl-CoA hydratase / 3-hydroxybutyryl-CoA epimerase: fadJ; 3-hydroxyacyl-CoA dehydrogenase / enoyl-CoA hydratase / 3-hydroxybutyryl-CoA epimerase / enoyl-CoA isomerase: fadB.
(S)-Methylmalonyl-CoA <=> (R)-Methylmalonyl-CoA. (R)-Methylmalonyl-CoA <=> (S)-Methylmalonyl-CoA (R02765, EC 5.1.99.1). Catalysed by methylmalonyl-CoA/ethylmalonyl-CoA epimerase: AVL57_15720.
4-Hydroxy-2-oxopentanoate <=> Pyruvate + Acetaldehyde. Acetaldehyde + Pyruvate <=> 4-Hydroxy-2-oxopentanoate (R00750, EC 4.1.3.39). Catalysed by 4-hydroxy 2-oxovalerate aldolase: AVL57_18530.
3-Oxo-OPC8-CoA <=> OPC6-CoA. OPC6-CoA + Acetyl-CoA <=> CoA + 3-Oxo-OPC8-CoA (R07891, EC 2.3.1.16). Catalysed by acetyl-CoA acyltransferase: AVL57_12245, fadA, AVL57_10055.
3-Oxo-OPC6-CoA <=> OPC4-CoA. OPC4-CoA + Acetyl-CoA <=> CoA + 3-Oxo-OPC6-CoA (R07895, EC 2.3.1.16). Catalysed by acetyl-CoA acyltransferase: AVL57_12245, fadA, AVL57_10055.
3-Oxo-OPC4-CoA <=> (+)-7-Isojasmonic acid CoA. (+)-7-Isojasmonic acid CoA + Acetyl-CoA <=> CoA + 3-Oxo-OPC4-CoA (R07899, EC 2.3.1.16). Catalysed by acetyl-CoA acyltransferase: AVL57_12245, fadA, AVL57_10055.
(2S)-Ethylmalonyl-CoA <=> (2R)-Ethylmalonyl-CoA (R09979, EC 5.1.99.1). Catalysed by methylmalonyl-CoA/ethylmalonyl-CoA epimerase: AVL57_15720.
2-Oxoglutarate <=> L-Glutamate. L-Glutamate + NADP+ + H2O <=> 2-Oxoglutarate + Ammonia + NADPH + H+ (R00248, EC 1.4.1.13). Catalysed by glutamate synthase (NADPH) large chain: gltB (AVL57_16880); glutamate synthase (NADPH) small chain: AVL57_16885.
5'-Methylthioadenosine <=> 5-Methylthio-D-ribose. 5'-Methylthioadenosine + H2O <=> Adenine + 5-Methylthio-D-ribose (R01401, EC 3.2.2.9). Catalysed by adenosylhomocysteine nucleosidase: AVL57_12880, AVL57_16935.
5'-Methylthioadenosine <=> S-Methyl-5-thio-D-ribose 1-phosphate. 5'-Methylthioadenosine + Orthophosphate <=> Adenine + S-Methyl-5-thio-D-ribose 1-phosphate (R01402, EC 2.4.2.28). Catalysed by purine-nucleoside/S-methyl-5'-thioadenosine phosphorylase / adenosine deaminase: AVL57_14120.
(S)-3-Hydroxy-3-methylglutaryl-CoA <=> (R)-Mevalonate. (R)-Mevalonate + CoA + 2 NADP+ <=> (S)-3-Hydroxy-3-methylglutaryl-CoA + 2 NADPH + 2 H+ (R02082, EC 1.1.1.34). Catalysed by hydroxymethylglutaryl-CoA reductase (NADPH): AVL57_18825, AVL57_19105.
trans-Anhydromevalonate 5-phosphate <=> Isopentenyl phosphate. trans-Anhydromevalonate 5-phosphate <=> Isopentenyl phosphate + CO2 (R12895, EC 4.1.1.126). Catalysed by flavin prenyltransferase: AVL57_02300.
5-Oxopentanoate <=> Glutarate. 5-Oxopentanoate + NAD+ + H2O <=> Glutarate + NADH + H+ (R02401, EC 1.2.1.20). Catalysed by succinate-semialdehyde dehydrogenase / glutarate-semialdehyde dehydrogenase: AVL57_20365.
L-Lysine <=> D-Lysine (R00460, EC 5.1.1.10). Catalysed by amino-acid racemase: AVL57_20505.
(R)-2-Hydroxyglutarate <=> 2-Oxoglutarate (R13036, EC 1.1.-.-). Catalysed by (R)-2-hydroxyglutarate dehydrogenase: AVL57_07745.
D-Glycerate <=> 2-Phospho-D-glycerate. D-Glycerate + ATP <=> 2-Phospho-D-glycerate + ADP (R08572, EC 2.7.1.165). Catalysed by glycerate 2-kinase: AVL57_16840.
Uridine <=> alpha-D-Ribose 1-phosphate. Uridine + Orthophosphate <=> Uracil + alpha-D-Ribose 1-phosphate (R01876, EC 2.4.2.2). Catalysed by purine/pyrimidine-nucleoside phosphorylase: AVL57_07750.
Demethylmenaquinol <=> Menaquinol. Demethylmenaquinol + S-Adenosyl-L-methionine <=> Menaquinol + S-Adenosyl-L-homocysteine (R09736, EC 2.1.1.163). Catalysed by demethylmenaquinone methyltransferase / 2-methoxy-6-polyprenyl-1,4-benzoquinol methylase: ubiE.
D-Xylulose <=> D-Xylulose 5-phosphate. ATP + D-Xylulose <=> ADP + D-Xylulose 5-phosphate (R01639, EC 2.7.1.17). Catalysed by xylulokinase: AVL57_05380.
Cob(II)yrinate a,c diamide <=> Adenosyl cobyrinate a,c diamide. 2 ATP + 2 Cob(II)yrinate a,c diamide + [Reduced NADPH---hemoprotein reductase] <=> 2 Triphosphate + 2 Adenosyl cobyrinate a,c diamide + [Oxidized NADPH---hemoprotein reductase] (R12184, EC 2.5.1.17). Catalysed by cob(I)alamin adenosyltransferase: AVL57_08410.
Adenosyl cobyrinate hexaamide <=> Adenosyl cobinamide. ATP + Adenosyl cobyrinate hexaamide + (R)-1-Aminopropan-2-ol <=> ADP + Orthophosphate + Adenosyl cobinamide (R07302, EC 6.3.1.10). Catalysed by adenosylcobinamide-phosphate synthase: AVL57_16940.
Adenosyl cobyrinate hexaamide <=> Adenosyl cobinamide phosphate. Adenosyl cobyrinate hexaamide + D-1-Aminopropan-2-ol O-phosphate + ATP <=> Adenosyl cobinamide phosphate + ADP + Orthophosphate (R06529, EC 6.3.1.10). Catalysed by adenosylcobinamide-phosphate synthase: AVL57_16940.
trans-Cinnamate <=> cis-3-(3-Carboxyethenyl)-3,5-cyclohexadiene-1,2-diol. trans-Cinnamate + Oxygen + NADH + H+ <=> cis-3-(3-Carboxyethenyl)-3,5-cyclohexadiene-1,2-diol + NAD+ (R06783, EC 1.14.12.19). Catalysed by 3-phenylpropionate/trans-cinnamate dioxygenase ferredoxin reductase component: AVL57_04235.
5-Carboxy-2-pentenoyl-CoA <=> (3S)-3-Hydroxyadipyl-CoA. 5-Carboxy-2-pentenoyl-CoA + H2O <=> (3S)-3-Hydroxyadipyl-CoA (R06942, EC 4.2.1.17). Catalysed by 3-hydroxyacyl-CoA dehydrogenase / enoyl-CoA hydratase / 3-hydroxybutyryl-CoA epimerase: fadJ; 3-hydroxyacyl-CoA dehydrogenase / enoyl-CoA hydratase / 3-hydroxybutyryl-CoA epimerase / enoyl-CoA isomerase: fadB.
(3S)-3-Hydroxyadipyl-CoA <=> 3-Oxoadipyl-CoA. (3S)-3-Hydroxyadipyl-CoA + NAD+ <=> 3-Oxoadipyl-CoA + NADH + H+ (R06941, EC 1.1.1.35). Catalysed by 3-hydroxyacyl-CoA dehydrogenase / enoyl-CoA hydratase / 3-hydroxybutyryl-CoA epimerase: fadJ; 3-hydroxyacyl-CoA dehydrogenase / enoyl-CoA hydratase / 3-hydroxybutyryl-CoA epimerase / enoyl-CoA isomerase: fadB.
3-Oxoadipyl-CoA <=> Succinyl-CoA. Succinyl-CoA + Acetyl-CoA <=> CoA + 3-Oxoadipyl-CoA (R00829, EC 2.3.1.16). Catalysed by acetyl-CoA acyltransferase: AVL57_12245, fadA, AVL57_10055.
Coproporphyrin III <=> Fe-coproporphyrin III. Fe-coproporphyrin III + 2 H+ <=> Coproporphyrin III + Fe2+ (R11329, EC 4.99.1.9). Catalysed by protoporphyrin/coproporphyrin ferrochelatase: hemH.
L-Tryptophan <=> L-Formylkynurenine. L-Tryptophan + Oxygen <=> L-Formylkynurenine (R00678, EC 1.13.11.11). Catalysed by tryptophan 2,3-dioxygenase: AVL57_10655.
Oxaloacetate <=> L-Aspartate. L-Aspartate + 2-Oxoglutarate <=> Oxaloacetate + L-Glutamate (R00355, EC 2.6.1.1). Catalysed by aspartate aminotransferase: AVL57_07170.
Pyruvate <=> L-Alanine. L-Alanine + 2-Oxoglutarate <=> Pyruvate + L-Glutamate (R00258, EC 2.6.1.2). Catalysed by alanine-synthesizing transaminase: AVL57_07340.
Anthraniloyl-CoA <=> 2-Methylquinolin-4-ol. Anthraniloyl-CoA + 2 Malonyl-CoA <=> 2-Methylquinolin-4-ol + 3 CO2 + 3 CoA (R12049, EC 2.3.1.-). Catalysed by acyl carrier protein: AVL57_07995.
Indoleglycerol phosphate <=> Indole. Indoleglycerol phosphate <=> Indole + D-Glyceraldehyde 3-phosphate (R02340, EC 4.2.1.20). Catalysed by tryptophan synthase alpha chain: AVL57_09320; tryptophan synthase beta chain: AVL57_09315.
D-4'-Phosphopantothenate <=> (R)-4'-Phosphopantothenoyl-L-cysteine. CTP + D-4'-Phosphopantothenate + L-Cysteine <=> CMP + Diphosphate + (R)-4'-Phosphopantothenoyl-L-cysteine (R04231, EC 6.3.2.5). Catalysed by phosphopantothenoylcysteine decarboxylase / phosphopantothenate---cysteine ligase: AVL57_01455.
(R)-4'-Phosphopantothenoyl-L-cysteine <=> Pantetheine 4'-phosphate. (R)-4'-Phosphopantothenoyl-L-cysteine <=> Pantetheine 4'-phosphate + CO2 (R03269, EC 4.1.1.36). Catalysed by phosphopantothenoylcysteine decarboxylase / phosphopantothenate---cysteine ligase: AVL57_01455.
Pantetheine 4'-phosphate <=> Dephospho-CoA. ATP + Pantetheine 4'-phosphate <=> Diphosphate + Dephospho-CoA (R03035, EC 2.7.7.3). Catalysed by pantetheine-phosphate adenylyltransferase: AVL57_01515.
Acetate <=> Acetyl-CoA. ATP + Acetate + CoA <=> AMP + Diphosphate + Acetyl-CoA (R00235, EC 6.2.1.1). Catalysed by acetyl-CoA synthetase: AVL57_18365.
5,10-Methylenetetrahydrofolate <=> 5-Methyltetrahydrofolate. 5-Methyltetrahydrofolate + NAD+ <=> 5,10-Methylenetetrahydrofolate + NADH + H+ (R07168, EC 1.5.1.54). Catalysed by methylenetetrahydrofolate reductase (NADH): metF (AVL57_18895).
D-Galactonate <=> 2-Dehydro-3-deoxy-D-galactonate. D-Galactonate <=> 2-Dehydro-3-deoxy-D-galactonate + H2O (R03033, EC 4.2.1.6). Catalysed by galactonate dehydratase: AVL57_01770.
Thiamin monophosphate <=> Thiamine. Thiamin monophosphate + H2O <=> Thiamine + Orthophosphate (R02135, EC 3.1.3.1, 3.1.3.100). Catalysed by alkaline phosphatase: AVL57_13350, AVL57_13355, AVL57_14830; ribosome biogenesis GTPase / thiamine phosphate phosphatase: AVL57_03490.
2-trans,6-trans-Farnesal <=> Farnesoic acid. 2-trans,6-trans-Farnesal + NAD+ + H2O <=> Farnesoic acid + NADH + H+ (R08146, EC 1.2.1.3). Catalysed by aldehyde dehydrogenase (NAD+): AVL57_03670.
Maleamate <=> Maleic acid. Maleic acid + Ammonia <=> Maleamate + H2O (R03540, EC 3.5.1.107). Catalysed by maleamate amidohydrolase: AVL57_15685.
Starch <=> Maltodextrin. Starch + n H2O <=> (n+1) Maltodextrin (R11261, EC 3.2.1.68). Catalysed by isoamylase: AVL57_12820.
L-Threonine <=> 2-Oxobutanoate. L-Threonine <=> 2-Oxobutanoate + Ammonia (R00996, EC 4.3.1.19). Catalysed by threonine dehydratase: AVL57_18110, AVL57_20610.
S-Adenosyl-L-homocysteine <=> S-Ribosyl-L-homocysteine. S-Adenosyl-L-homocysteine + H2O <=> S-Ribosyl-L-homocysteine + Adenine (R00194, EC 3.2.2.9). Catalysed by adenosylhomocysteine nucleosidase: AVL57_12880, AVL57_16935.
L-Tryptophan <=> 7-Chloro-L-tryptophan. L-Tryptophan + FADH2 + Cl- + Oxygen + H+ <=> 7-Chloro-L-tryptophan + FAD + 2 H2O (R09570, EC 1.14.19.9). Catalysed by tryptophan 7-halogenase: AVL57_02520, AVL57_05400, AVL57_11580, AVL57_20795, AVL57_20800.
UDP-N-acetyl-alpha-D-glucosamine <=> UDP-N-acetyl-3-(1-carboxyvinyl)-D-glucosamine. Phosphoenolpyruvate + UDP-N-acetyl-alpha-D-glucosamine <=> UDP-N-acetyl-3-(1-carboxyvinyl)-D-glucosamine + Orthophosphate (R00660, EC 2.5.1.7). Catalysed by UDP-N-acetylglucosamine 1-carboxyvinyltransferase: AVL57_05145.
Pseudaminic acid <=> CMP-pseudaminic acid. Pseudaminic acid + CTP <=> CMP-pseudaminic acid + Diphosphate (R09843, EC 2.7.7.81). Catalysed by pseudaminic acid cytidylyltransferase: AVL57_11015.
(2R)-3-Sulfolactate <=> 3-Sulfopyruvate. (2R)-3-Sulfolactate + NAD+ <=> 3-Sulfopyruvate + NADH + H+ (R07136, EC 1.1.1.37). Catalysed by malate dehydrogenase: AVL57_18240.
3-Oxopropanoate <=> Acetyl-CoA. 3-Oxopropanoate + CoA + NAD+ <=> Acetyl-CoA + CO2 + NADH + H+ (R00705, EC 1.2.1.18, 1.2.1.27). Catalysed by malonate-semialdehyde dehydrogenase (acetylating) / methylmalonate-semialdehyde dehydrogenase: AVL57_01810, AVL57_01965.
3-Oxopropanoate <=> Acetyl-CoA. 3-Oxopropanoate + CoA + NADP+ <=> Acetyl-CoA + CO2 + NADPH + H+ (R00706, EC 1.2.1.18). Catalysed by malonate-semialdehyde dehydrogenase (acetylating) / methylmalonate-semialdehyde dehydrogenase: AVL57_01810, AVL57_01965.
Dephospho-CoA <=> CoA. ATP + Dephospho-CoA <=> ADP + CoA (R00130, EC 2.7.1.24). Catalysed by dephospho-CoA kinase: coaE (AVL57_16300).
Reduced FMN <=> FMN. Reduced FMN + NAD+ <=> FMN + NADH + H+ (R05705, EC 1.5.1.41). Catalysed by NAD(P)H-flavin reductase: fre (AVL57_18705).
Acetoacetate <=> (R)-3-Hydroxybutanoate. (R)-3-Hydroxybutanoate + NAD+ <=> Acetoacetate + NADH + H+ (R01361, EC 1.1.1.30). Catalysed by 3-hydroxybutyrate dehydrogenase: AVL57_09215.
1-Dephospho-KDO2-lipid A <=> 1-PEtN-KDO2-lipid A. Phosphatidylethanolamine + 1-Dephospho-KDO2-lipid A <=> Diacylglycerol + 1-PEtN-KDO2-lipid A (R12202, EC 2.7.8.43). Catalysed by lipid A ethanolaminephosphotransferase: AVL57_00105, AVL57_00110.
3-Aminopropanal <=> beta-Alanine. 3-Aminopropanal + NAD+ + H2O <=> beta-Alanine + NADH + H+ (R00904, EC 1.2.1.3). Catalysed by aldehyde dehydrogenase (NAD+): AVL57_03670.
8-Amino-7-(carboxyamino)nonanoate <=> Dethiobiotin. 8-Amino-7-(carboxyamino)nonanoate + ATP <=> Dethiobiotin + ADP + Orthophosphate (R12934, EC 6.3.3.3). Catalysed by dethiobiotin synthetase: AVL57_09500.
UDP-N-acetyl-2-amino-2-deoxy-D-glucuronate <=> UDP-2-acetamido-2-deoxy-alpha-D-ribo-hex-3-uluronate. UDP-N-acetyl-2-amino-2-deoxy-D-glucuronate + NAD+ <=> UDP-2-acetamido-2-deoxy-alpha-D-ribo-hex-3-uluronate + NADH + H+ (R10140, EC 1.1.1.335). Catalysed by UDP-N-acetyl-2-amino-2-deoxyglucuronate dehydrogenase: AVL57_16025.
Decaprenol phosphate + UDP-N-acetyl-D-glucosamine <=> GlcNAc-pyrophosphoryldecaprenol. UDP-N-acetyl-D-glucosamine + Decaprenol phosphate <=> UMP + GlcNAc-pyrophosphoryldecaprenol (R12075, EC 2.7.8.35). Catalysed by UDP-GlcNAc:undecaprenyl-phosphate/decaprenyl-phosphate GlcNAc-1-phosphate transferase: AVL57_05855.
1D-myo-Inositol 3-phosphate <=> myo-Inositol. 1D-myo-Inositol 3-phosphate + H2O <=> myo-Inositol + Orthophosphate (R01187, EC 3.1.3.25). Catalysed by myo-inositol-1(or 4)-monophosphatase: AVL57_14720.
L-Arginine <=> Agmatine. L-Arginine <=> Agmatine + CO2 (R00566, EC 4.1.1.19). Catalysed by arginine decarboxylase: AVL57_20075.
N4-Acetylaminobutanal <=> 4-Acetamidobutanoate. N4-Acetylaminobutanal + NAD+ + H2O <=> 4-Acetamidobutanoate + NADH + H+ (R05050, EC 1.2.1.3). Catalysed by aldehyde dehydrogenase (NAD+): AVL57_03670.
6-Phospho-D-gluconate <=> 2-Dehydro-3-deoxy-6-phospho-D-gluconate. 6-Phospho-D-gluconate <=> 2-Dehydro-3-deoxy-6-phospho-D-gluconate + H2O (R02036, EC 4.2.1.12). Catalysed by phosphogluconate dehydratase: AVL57_12855.
(S)-Malate <=> Pyruvate + CO2. (S)-Malate + NADP+ <=> Pyruvate + CO2 + NADPH + H+ (R00216, EC 1.1.1.40). Catalysed by malate dehydrogenase (oxaloacetate-decarboxylating)(NADP+): AVL57_18885.
sn-Glycerol 3-phosphate <=> 1-Acyl-sn-glycerol 3-phosphate. sn-Glycerol 3-phosphate + Acyl-CoA <=> 1-Acyl-sn-glycerol 3-phosphate + CoA (R00851, EC 2.3.1.15). Catalysed by glycerol-3-phosphate O-acyltransferase: AVL57_20605.
1-Acyl-sn-glycerol 3-phosphate <=> Phosphatidate. Phosphatidate + CoA <=> 1-Acyl-sn-glycerol 3-phosphate + Acyl-CoA (R02241, EC 2.3.1.51). Catalysed by 1-acyl-sn-glycerol-3-phosphate acyltransferase: AVL57_17125; TAG lipase / steryl ester hydrolase / phospholipase A2 / LPA acyltransferase: AVL57_13705.
1,2-Diacyl-sn-glycerol <=> Triacylglycerol. Triacylglycerol + CoA <=> 1,2-Diacyl-sn-glycerol + Acyl-CoA (R02251, EC 2.3.1.20). Catalysed by wax synthase / diacylglycerol O-acyltransferase: AVL57_13690.
2,5-Dioxopentanoate <=> 2-Oxoglutarate. 2,5-Dioxopentanoate + NADP+ + H2O <=> 2-Oxoglutarate + NADPH + H+ (R00264, EC 1.2.1.3). Catalysed by aldehyde dehydrogenase (NAD+): AVL57_03670.
(S)-1-Pyrroline-5-carboxylate <=> L-Proline. L-Proline + NAD+ <=> (S)-1-Pyrroline-5-carboxylate + NADH + H+ (R01248, EC 1.5.1.2). Catalysed by pyrroline-5-carboxylate reductase: AVL57_16535.
3-(Methylthio)propanoyl-CoA <=> 3-(Methylthio)acryloyl-CoA. 3-(Methylthio)propanoyl-CoA + Acceptor <=> 3-(Methylthio)acryloyl-CoA + Reduced acceptor (R11130, EC 1.3.99.41). Catalysed by 3-(methylsulfanyl)propanoyl-CoA dehydrogenase: AVL57_04615, AVL57_12240.
1,6-Anhydro-N-acetyl-beta-muramate <=> N-Acetylmuramic acid 6-phosphate. ATP + 1,6-Anhydro-N-acetyl-beta-muramate + H2O <=> ADP + N-Acetylmuramic acid 6-phosphate (R12755, EC 2.7.1.170). Catalysed by anhydro-N-acetylmuramic acid kinase: AVL57_16975.
Prephenate <=> 3-(4-Hydroxyphenyl)pyruvate. Prephenate + NAD+ <=> 3-(4-Hydroxyphenyl)pyruvate + CO2 + NADH + H+ (R01728, EC 1.3.1.12). Catalysed by chorismate mutase / prephenate dehydrogenase: tyrA.
alpha-D-Glucose 6-phosphate <=> D-Glucose 1-phosphate. D-Glucose 1-phosphate <=> alpha-D-Glucose 6-phosphate (R00959, EC 5.4.2.2). Catalysed by phosphoglucomutase: AVL57_08870.
Pectin <=> Pectate. Pectin + n H2O <=> n Methanol + Pectate (R02362, EC 3.1.1.11). Catalysed by pectinesterase: AVL57_13035.
L-Ornithine <=> D-Ornithine (R00672, EC 5.1.1.10). Catalysed by amino-acid racemase: AVL57_20505.
L-Arogenate <=> L-Phenylalanine. L-Arogenate <=> L-Phenylalanine + H2O + CO2 (R00691, EC 4.2.1.51). Catalysed by chorismate mutase / prephenate dehydratase: pheA.
Hexadecanoic acid <=> Palmitoyl-CoA. ATP + Hexadecanoic acid + CoA <=> AMP + Palmitoyl-CoA + Diphosphate (R01280, EC 6.2.1.3). Catalysed by long-chain-fatty-acid---CoA ligase: AVL57_04840, AVL57_12640, AVL57_13780.
D-Ribose 5-phosphate <=> 5-Phospho-alpha-D-ribose 1-diphosphate. ATP + D-Ribose 5-phosphate <=> AMP + 5-Phospho-alpha-D-ribose 1-diphosphate (R01049, EC 2.7.6.1). Catalysed by ribose-phosphate pyrophosphokinase: AVL57_08985.
2-Oxoadipate <=> Glutaryl-CoA. 2-Oxoadipate + CoA + NAD+ <=> Glutaryl-CoA + CO2 + NADH + H+ (R01933, EC 1.2.1.-). Catalysed by dihydrolipoyl dehydrogenase: AVL57_16245; 2-oxoglutarate dehydrogenase E2 component (dihydrolipoamide succinyltransferase): AVL57_11600.
